One subsystem of Generated by homology with MetaCyc database (JunGeng/Microbiota-D3), a genome-scale metabolic model of Eggerthella lenta DSM 2243: 6 reactions and 8 genes.

reaction | equation | compartment | EC | gene rule | PMID
dihydroorotase;dihydrooratase | (S)-dihydroorotate + H2O ⇌ N-carbamoyl-L-aspartate + H+ | system | 3.5.2.3 | WP_015760707.1 | -
aspartate carbamoyltransferase;aspartate transcarbamylase | carbamoyl phosphate + L-aspartate ⇌ N-carbamoyl-L-aspartate + H+ + phosphate | system | 2.1.3.2 | LUA64_RS07885 [WP_009307088.1] | -
carbamoyl phosphate synthase;carbamoyl-phosphate synthetase;carbamoyl phosphate synthetase;glutamine-dependent carbamoyl-phosphate synthase;carbamoyl-phosphate synthase (glutamine-hydrolysing) | 2 ATP + L-glutamine + hydrogencarbonate + H2O → 2 ADP + carbamoyl phosphate + L-glutamate + 2 H+ + phosphate | system | 6.3.5.5 | WP_015760704.1 or WP_015760705.1 | -
orotidine-5'-phosphate decarboxylase;orotidine 5'-phosphate decarboxylase | orotidine 5'-phosphate + H+ → CO2 + UMP | system | 4.1.1.23 | WP_009307077.1 | -
dihydroorotate dehydrogenase | (S)-dihydroorotate + NAD+ → NADH + orotate + H+ | system | 1.3.1.14 | LUA64_RS07830 [WP_009608655.1] or WP_114522515.1 | -
orotate phosphoribosyltransferase | orotidine 5'-phosphate + diphosphate ⇌ orotate + 5-phospho-alpha-D-ribose 1-diphosphate | system | 2.4.2.10 | pyrE [WP_009305870.1] | -

Genes: WP_015760707.1, LUA64_RS07885, WP_015760704.1, WP_015760705.1, WP_009307077.1, LUA64_RS07830, WP_114522515.1, pyrE

Subsystem: UMP biosynthesis III